Pathway: Inositol phosphate metabolism - rtea
KEGG pathway rtea00562
Organism: rtea
The steps and any description are KEGG's general ones. This genome's genes are matched to them by orthology.
Class: Metabolism > Carbohydrate metabolism

## Reactions
- 1D-myo-Inositol 3-phosphate => myo-Inositol. 1D-myo-Inositol 3-phosphate + H2O <=> myo-Inositol + Orthophosphate (R01187, EC 3.1.3.25). Catalysed by myo-inositol-1(or 4)-monophosphatase: HK414_19350.
- Inositol 1-phosphate => myo-Inositol. Inositol 1-phosphate + H2O <=> myo-Inositol + Orthophosphate (R01185, EC 3.1.3.25). Catalysed by myo-inositol-1(or 4)-monophosphatase: HK414_19350.
- Glycerone phosphate => D-Glyceraldehyde 3-phosphate. D-Glyceraldehyde 3-phosphate <=> Glycerone phosphate (R01015, EC 5.3.1.1). Catalysed by triosephosphate isomerase (TIM): HK414_19190.
- myo-Inositol 4-phosphate => myo-Inositol. myo-Inositol 4-phosphate + H2O <=> myo-Inositol + Orthophosphate (R01186, EC 3.1.3.25). Catalysed by myo-inositol-1(or 4)-monophosphatase: HK414_19350.
- D-Glucose 6-phosphate <=> 1D-myo-Inositol 3-phosphate (R07324, EC 5.5.1.4). Catalysed by myo-inositol-1-phosphate synthase: HK414_05180.
